One subsystem of 1778.48 (emmamglass/ProbioticsAndWomensHealth), a genome-scale metabolic model of Mycobacterium gordonae: 4 reactions and 4 genes.
The model file names no subsystems; reactions are grouped by the subsystem or pathway that their identifiers have in BiGG, VMH, KEGG or MetaCyc, so a group may be only a fragment of its pathway.
Identifiers like mfj:MFLOJ_23910 are KEGG genes, often of other species, which seem to stand in for this genome's matching genes.

reaction | equation | compartment | EC | gene rule | PMID
9H-Carbazole,Nadh:Oxygen Oxidoreductase (2,3-Hydroxylating) | Carbazole + NADH + O2 + H+ => 2'-Aminobiphenyl-2,3-diol + NAD | cytosol | 1.14.12.22 | mfj:MFLOJ_23910 | -
rxn03715 | 2'-Aminobiphenyl-2,3-diol + O2 => 2-Hydroxy-6-oxo-(2'-aminophenyl)-hexa-2,4-dienoate + H+ | cytosol | 1.13.11.-, 1.13.11.39 | mfj:MFLOJ_23970 or mfj:MFLOJ_23960 | -
2-Hydroxy-6-oxo-(2'-aminophenyl)-hexa-2,4-dienoate benzoylhydrolase | 2-Hydroxy-6-oxo-(2'-aminophenyl)-hexa-2,4-dienoate + H2O => H+ + Anthranilate + Oxopent-4-enoate | cytosol | 3.7.1.-, 3.7.1.13 | mfj:MFLOJ_23980 | -
9H-carbazole,NAD(P)H:oxygen oxidoreductase (2,3-hydroxylating) | NADPH + O2 + H+ + Carbazole => NADP + 2'-Aminobiphenyl-2,3-diol | cytosol | 1.14.12.22 | mfj:MFLOJ_23910 | -

Genes: mfj:MFLOJ_23970, mfj:MFLOJ_23960, mfj:MFLOJ_23910, mfj:MFLOJ_23980

Subsystem: Dioxin degradation